Cardiolipin Biosynthesis CL(i-15:0/i-15:0/19:0/i-21:0) (SMP0512691, PW539415)

Organism: Mus musculus
Category: Metabolite Pathway / Metabolic
Propagated by homology from PW451043

Summary:
Cardiolipin (CL) is an important component of the inner mitochondrial membrane where it constitutes about 20% of the total lipid composition. It is essential for the optimal function of numerous enzymes that are involved in mitochondrial energy metabolism (Wikipedia). Cardiolipin biosynthesis occurs mainly in the mitochondria, but there also exists an alternative synthesis route for CDP-diacylglycerol that takes place in the endoplasmic reticulum. This second route may supplement this pathway. All membrane-localized enzymes are coloured dark green in the image. First, dihydroxyacetone phosphate (or glycerone phosphate) from glycolysis is used by the cytosolic enzyme glycerol-3-phosphate dehydrogenase [NAD(+)] to synthesize sn-glycerol 3-phosphate. Second, the mitochondrial outer membrane enzyme glycerol-3-phosphate acyltransferase esterifies an acyl-group to the sn-1 position of sn-glycerol 3-phosphate to form 1-acyl-sn-glycerol 3-phosphate (lysophosphatidic acid or LPA). Third, the enzyme 1-acyl-sn-glycerol-3-phosphate acyltransferase converts LPA into phosphatidic acid (PA or 1,2-diacyl-sn-glycerol 3-phosphate) by esterifying an acyl-group to the sn-2 position of the glycerol backbone. PA is then transferred to the inner mitochondrial membrane to continue cardiolipin synthesis. Fourth, magnesium-dependent phosphatidate cytidylyltransferase catalyzes the conversion of PA into CDP-diacylglycerol. Fifth, CDP-diacylglycerol--glycerol-3-phosphate 3-phosphatidyltransferase synthesizes phosphatidylglycerophosphate (PGP). Sixth, phosphatidylglycerophosphatase and protein-tyrosine phosphatase dephosphorylates PGP to form phosphatidylglycerol (PG). Last, cardiolipin synthase catalyzes the synthesis of cardiolipin by transferring a phosphatidyl group from a second CDP-diacylglycerol to PG. It requires a divalent metal cation cofactor.

Reactions among these elements:
1. Dihydroxyacetone phosphate + NADH => Glycerol 3-phosphate + NAD; catalysed by Glycerol-3-phosphate dehydrogenase [NAD(+)], cytoplasmic (Gpd1)
2. Isopentadecanoyl-CoA + Glycerol 3-phosphate => Coenzyme A + LysoPA(i-15:0/0:0); catalysed by Glycerol-3-phosphate acyltransferase

Proteins:
Glycerol-3-phosphate dehydrogenase [NAD(+)], cytoplasmic (Gpd1, P13707); Glycerol-3-phosphate dehydrogenase [NAD(+)], cytoplasmic (Gpd1, Q5DTS5); 1-Acyl-sn-glycerol-3-phosphate acyltransferase epsilon (Agpat5, Q9D1E8); 1-acyl-sn-glycerol-3-phosphate acyltransferase epsilon (Agpat5, Q8CGN6); Phosphatidate cytidylyltransferase 2 (Cds2, Q99L43); Phosphatidate cytidylyltransferase 2 (Cds2, Q6NSU1); CDP-diacylglycerol--glycerol-3-phosphate 3-phosphatidyltransferase, mitochondrial (Pgs1, Q8BHF7); CDP-diacylglycerol--glycerol-3-phosphate 3-phosphatidyltransferase, mitochondrial (Pgs1, Q8R4R7); Phosphatidylglycerophosphatase and protein-tyrosine phosphatase 1 (Ptpmt1, Q66GT5); Phosphatidylglycerophosphatase and protein-tyrosine phosphatase 1 (Ptpmt1, Q9D622); Glycerol-3-phosphate acyltransferase; Cardiolipin synthase

Genes in the diagram:
Gpam, Crls1

Metabolites:
CDP-DG(i-15:0/i-15:0); Coenzyme A; Cytidine monophosphate; Cytidine triphosphate; Dihydroxyacetone phosphate; Glycerol 3-phosphate; Hydrogen Ion; Isopentadecanoyl-CoA; LysoPA(i-15:0/0:0); NAD; NADH; PA(i-15:0/i-15:0); PG(16:0/16:0); Phosphate; Pyrophosphate; Water

References:
PMID 3027100, PMID 3755721, PMID 3015943, PMID 1721057, PMID 16682971, PMID 16141072